Retinol metabolism in Ligilactobacillus salivarius
Subsystem of Lactobacillus salivarius strain CCuG47825 (Tjmoutinho/Lactobacillus), a genome-scale metabolic model of Ligilactobacillus salivarius. It holds 4 reactions and 5 genes.
The model file names no subsystems; reactions are grouped by the subsystem or pathway that their identifiers have in BiGG, VMH, KEGG or MetaCyc, so a group may be only a fragment of its pathway.

1. Palmitoyl-CoA:retinol O-acyltransferase, EC 2.3.1.76
   Palmitoyl-CoA + Retinol <=> CoA + Retinol palmitate  (cytosol)
   Genes: 1624__SBML_DOT>SBML_DOT__peg_._1432

2. Acyl-CoA:retinol O-acyltransferase, EC 2.3.1.76
   Retinol + Acyl-CoA <=> CoA + H+ + Retinyl ester  (cytosol)
   Genes: 1624__SBML_DOT>SBML_DOT__peg_._1432

3. Retinol:NAD+ oxidoreductase, EC 1.1.1.1, 1.1.1.105
   NAD + Retinol <=> NADH + H+ + Retinal  (cytosol)
   Genes: 1624__SBML_DOT>SBML_DOT__peg_._1739 or 1624__SBML_DOT>SBML_DOT__peg_._1857 or 1624__SBML_DOT>SBML_DOT__peg_._730 or 1624__SBML_DOT>SBML_DOT__peg_._88

4. Palmitoyl-CoA:retinol O-acyltransferase, EC 2.3.1.76
   Palmitoyl-CoA + 11-cis-Retinol <=> CoA + 11-cis-Retinyl palmitate  (cytosol)
   Genes: 1624__SBML_DOT>SBML_DOT__peg_._1432